Pathway: Valine, leucine and isoleucine degradation - Flavobacterium sp. CFS9
KEGG pathway flq00280
Organism: Flavobacterium sp. CFS9 (Prokaryotes > Bacteria > Bacteroidota > Flavobacterium)
Genes are placed on KEGG's reference pathway by orthology. The organism may not use every step.
Only part of this genome's gene assignments is listed here.
Class: Metabolism > Amino acid metabolism

[Reactions]
- L-Leucine <=> 4-Methyl-2-oxopentanoate. L-Leucine + 2-Oxoglutarate <=> 4-Methyl-2-oxopentanoate + L-Glutamate (R01090, EC 2.6.1.42). Catalysed by branched-chain amino acid aminotransferase: CFS9_07720.
- Enzyme N6-(dihydrolipoyl)lysine => Enzyme N6-(lipoyl)lysine. Enzyme N6-(dihydrolipoyl)lysine + NAD+ <=> Enzyme N6-(lipoyl)lysine + NADH + H+ (R07618, EC 1.8.1.4). Catalysed by dihydrolipoyl dehydrogenase: lpdA_1 (CFS9_01750), lpdA_2 (CFS9_27150).
- L-Leucine <=> 4-Methyl-2-oxopentanoate. L-Leucine + H2O + NAD+ <=> 4-Methyl-2-oxopentanoate + Ammonia + NADH + H+ (R01088, EC 1.4.1.9). Catalysed by leucine dehydrogenase: CFS9_28120.
- (S)-Methylmalonate semialdehyde => Methylmalonate. (S)-Methylmalonate semialdehyde + NAD+ + H2O <=> Methylmalonate + NADH + H+ (R03869, EC 1.2.1.3). Catalysed by aldehyde dehydrogenase (NAD+): CFS9_02090.
- L-Valine <=> 3-Methyl-2-oxobutanoic acid. L-Valine + 2-Oxoglutarate <=> 3-Methyl-2-oxobutanoic acid + L-Glutamate (R01214, EC 2.6.1.42). Catalysed by branched-chain amino acid aminotransferase: CFS9_07720.
- L-Valine <=> 3-Methyl-2-oxobutanoic acid. L-Valine + H2O + NAD+ <=> 3-Methyl-2-oxobutanoic acid + Ammonia + NADH + H+ (R01434, EC 1.4.1.9). Catalysed by leucine dehydrogenase: CFS9_28120.
- L-Isoleucine <=> (S)-3-Methyl-2-oxopentanoic acid. L-Isoleucine + 2-Oxoglutarate <=> (S)-3-Methyl-2-oxopentanoic acid + L-Glutamate (R02199, EC 2.6.1.42). Catalysed by branched-chain amino acid aminotransferase: CFS9_07720.
